One subsystem of Model Exported from COBRA Toolbox (hongzhonglu/yeast_GEM_multi_omics_analysis), a genome-scale metabolic model of Saccharomyces cerevisiae S288C: 25 reactions and 7 genes.

1. peroxisomal acyl-CoA thioesterase
   H2O + palmitoyl-CoA → CoA + H+ + palmitate  (cytoplasm)
   Genes: TES1 [YJR019C]

2. elongase I (3-oxotetradecanoyl-CoA)
   lauroyl-CoA + malonyl-CoA + H+ → CO2 + CoA + 3-oxotetradecanoyl-CoA  (cytoplasm)
   Genes: ELO1 [YJL196C]

3. B-ketoacyl-CoA reductase ((S)-3-hydroxytetradecanoyl-CoA)
   H+ + 3-oxotetradecanoyl-CoA + NADPH → NADP(+) + (S)-3-hydroxytetradecanoyl-CoA  (cytoplasm)
   Genes: IFA38 [YBR159W]

4. trans-2-enoyl-CoA reductase (n-C14:0CoA)
   H+ + NADPH + trans-tetradec-2-enoyl-CoA → myristoyl-CoA + NADP(+)  (cytoplasm)
   Genes: TSC13 [YDL015C]

5. elongase I (3-oxopalmitoyl-CoA)
   malonyl-CoA + H+ + myristoyl-CoA → CO2 + CoA + 3-oxopalmitoyl-CoA  (cytoplasm)
   Genes: ELO1 [YJL196C]

6. B-ketoacyl-CoA reductase ((S)-3-hydroxypalmitoyl-CoA)
   H+ + 3-oxopalmitoyl-CoA + NADPH → NADP(+) + (S)-3-hydroxypalmitoyl-CoA  (cytoplasm)
   Genes: IFA38 [YBR159W]

7. trans-2-enoyl-CoA reductase (n-C16:0CoA)
   H+ + NADPH + trans-hexadec-2-enoyl-CoA → palmitoyl-CoA + NADP(+)  (cytoplasm)
   Genes: TSC13 [YDL015C]

8. elongase II (3-oxooctadecanoyl-CoA)
   malonyl-CoA + H+ + palmitoyl-CoA → CO2 + CoA + 3-oxooctadecanoyl-CoA  (cytoplasm)
   Genes: ELO2 [YCR034W]

9. B-ketoacyl-CoA reductase (3-hydroxyoctadecanoyl-CoA)
   H+ + 3-oxooctadecanoyl-CoA + NADPH → NADP(+) + 3-hydroxyoctadecanoyl-CoA  (cytoplasm)
   Genes: IFA38 [YBR159W]

10. palmitoyl-CoA desaturase (n-C16:0CoA -> n-C16:1CoA), ER membrane
   H+ + palmitoyl-CoA + oxygen + NADH → 2 H2O + palmitoleoyl-CoA(4-) + NAD  (cytoplasm)
   Genes: OLE1 [YGL055W]

11. trans-2-enoyl-CoA reductase (n-C18:0CoA)
   H+ + NADPH + trans-octadec-2-enoyl-CoA → stearoyl-CoA + NADP(+)  (cytoplasm)
   Genes: TSC13 [YDL015C]

12. elongase II or III (3-oxoicosanoyl-CoA)
   malonyl-CoA + H+ + stearoyl-CoA → CO2 + CoA + 3-oxoicosanoyl-CoA  (cytoplasm)
   Genes: ELO2 [YCR034W] or ELO3 [YLR372W]

13. B-ketoacyl-CoA reductase (3-hydroxyicosanoyl-CoA)
   H+ + 3-oxoicosanoyl-CoA + NADPH → NADP(+) + 3-hydroxyicosanoyl-CoA  (cytoplasm)
   Genes: IFA38 [YBR159W]

14. stearoyl-CoA desaturase (n-C18:0CoA -> n-C18:1CoA), ER membrane
   H+ + stearoyl-CoA + oxygen + NADH → 2 H2O + NAD + oleoyl-CoA  (cytoplasm)
   Genes: OLE1 [YGL055W]

15. trans-2-enoyl-CoA reductase (n-C20:0CoA)
   H+ + NADPH + trans-icos-2-enoyl-CoA → icosanoyl-CoA + NADP(+)  (cytoplasm)
   Genes: TSC13 [YDL015C]

16. elongase II or III (3-oxodocosanoyl-CoA)
   malonyl-CoA + H+ + icosanoyl-CoA → CO2 + CoA + 3-oxodocosanoyl-CoA  (cytoplasm)
   Genes: ELO2 [YCR034W] or ELO3 [YLR372W]

17. B-ketoacyl-CoA reductase (3-hydroxydocosanoyl-CoA)
   H+ + 3-oxodocosanoyl-CoA + NADPH → NADP(+) + 3-hydroxydocosanoyl-CoA  (cytoplasm)
   Genes: IFA38 [YBR159W]

18. trans-2-enoyl-CoA reductase (n-C22:0CoA)
   H+ + NADPH + trans-docos-2-enoyl-CoA → docosanoyl-CoA + NADP(+)  (cytoplasm)
   Genes: TSC13 [YDL015C]

19. elongase II or III (3-oxotetracosanoyl-CoA)
   malonyl-CoA + H+ + docosanoyl-CoA → CO2 + CoA + 3-oxotetracosanoyl-CoA  (cytoplasm)
   Genes: ELO2 [YCR034W] or ELO3 [YLR372W]

20. B-ketoacyl-CoA reductase (3-hydroxytetracosanoyl-CoA)
   H+ + 3-oxotetracosanoyl-CoA + NADPH → NADP(+) + 3-hydroxytetracosanoyl-CoA  (cytoplasm)
   Genes: IFA38 [YBR159W]
   Note: MetaNetX ID curated (PR #220)

21. trans-2-enoyl-CoA reductase (n-C24:0CoA)
   H+ + NADPH + trans-tetracos-2-enoyl-CoA → tetracosanoyl-CoA + NADP(+)  (cytoplasm)
   Genes: TSC13 [YDL015C]

22. elongase III (3-oxohexacosanoyl-CoA)
   malonyl-CoA + H+ + tetracosanoyl-CoA → CO2 + CoA + 3-oxohexacosanoyl-CoA  (cytoplasm)
   Genes: ELO3 [YLR372W]

23. B-ketoacyl-CoA reductase ((S)-3-hydroxyhexacosanoyl-CoA)
   H+ + 3-oxohexacosanoyl-CoA + NADPH → NADP(+) + (S)-3-hydroxyhexacosanoyl-CoA  (cytoplasm)
   Genes: IFA38 [YBR159W]

24. trans-2-enoyl-CoA reductase (n-C26:0CoA)
   H+ + NADPH + trans-hexacos-2-enoyl-CoA → NADP(+) + hexacosanoyl-CoA  (cytoplasm)
   Genes: TSC13 [YDL015C]

25. palmitoyl-CoA hydrolase
   H2O + trans-2,cis-9-octadecadienoyl-CoA → CoA + H+ + (9Z,12Z)-octadecadienoate  (cytoplasm)
   Note: metabolites observed in metabolomics data (PR #156)

Genes: TES1, ELO1, ELO2, ELO3, IFA38, TSC13, OLE1

Subsystem: Biosynthesis of unsaturated fatty acids